A KEGG organism pathway
Organism: Cutibacterium acnes subsp. defendens ATCC 11828 (Prokaryotes > Bacteria > Actinomycetota > Cutibacterium)
Derived from the reference map by orthology, which does not show that the pathway is active here.

[Reactions]
  UDP-glucose => UDP-glucuronate. UDP-glucose + H2O + 2 NAD+ <=> UDP-glucuronate + 2 NADH + 2 H+ (R00286, EC 1.1.1.22). Catalysed by UDPglucose 6-dehydrogenase: TIIST44_11500.
  D-Glucose 1-phosphate => dTDP-glucose. dTTP + D-Glucose 1-phosphate <=> Diphosphate + dTDP-glucose (R02328, EC 2.7.7.24). Catalysed by glucose-1-phosphate thymidylyltransferase: TIIST44_04260.
  UDP-2-acetamido-3-amino-2,3-dideoxy-alpha-D-glucuronate => UDP-2,3-diacetamido-2,3-dideoxy-alpha-D-glucuronate. Acetyl-CoA + UDP-2-acetamido-3-amino-2,3-dideoxy-alpha-D-glucuronate <=> CoA + UDP-2,3-diacetamido-2,3-dideoxy-alpha-D-glucuronate (R10100, EC 2.3.1.201). Catalysed by UDP-2-acetamido-3-amino-2,3-dideoxy-glucuronate N-acetyltransferase: TIIST44_05325.
  UDP-N-acetyl-alpha-D-glucosamine <=> UDP-N-acetyl-D-mannosamine (R00420, EC 5.1.3.14). Catalysed by UDP-N-acetylglucosamine 2-epimerase (non-hydrolysing): TIIST44_05395.
  D-Mannose 1-phosphate <=> GDP-mannose. GTP + D-Mannose 1-phosphate <=> Diphosphate + GDP-mannose (R00885, EC 2.7.7.13). Catalysed by mannose-1-phosphate guanylyltransferase: TIIST44_01290.
  D-Glucose 1-phosphate <=> UDP-glucose. UTP + D-Glucose 1-phosphate <=> Diphosphate + UDP-glucose (R00289, EC 2.7.7.9). Catalysed by UTP--glucose-1-phosphate uridylyltransferase: TIIST44_07210.
  N-Acetyl-alpha-D-glucosamine 1-phosphate => UDP-N-acetyl-alpha-D-glucosamine. UTP + N-Acetyl-alpha-D-glucosamine 1-phosphate <=> Diphosphate + UDP-N-acetyl-alpha-D-glucosamine (R00416, EC 2.7.7.23). Catalysed by bifunctional UDP-N-acetylglucosamine pyrophosphorylase / glucosamine-1-phosphate N-acetyltransferase: TIIST44_07430.

[Other genes on the map]
  TIIST44_04970: UDP-glucose 4-epimerase [K01784; EC 5.1.3.2]
  TIIST44_04645: mannose-6-phosphate isomerase, class I [K01809; EC 5.3.1.8]
  TIIST44_06995: phosphomannose isomerase [K01809; EC 5.3.1.8]
  TIIST44_01435: phosphoglucomutase/phosphomannomutase [K01840; EC 5.4.2.8]

[Compounds on the reference map, across all species]
UDP-glucose; UDP-N-acetyl-alpha-D-glucosamine; UDP-alpha-D-galactose; D-Fructose 6-phosphate; GDP-mannose; D-Glucose 1-phosphate; CMP-N-acetylneuraminate; UDP-glucuronate; UDP-N-acetyl-D-galactosamine; N-Acetylneuraminate; D-Mannose 6-phosphate; GDP-L-fucose; CDP-glucose; UDP-D-galacturonate; D-Mannose 1-phosphate; N-Acetyl-D-mannosamine; dTDP-4-dehydro-beta-L-rhamnose; dTDP-glucose; UDP-N-acetyl-D-mannosamine; CDP-4-dehydro-6-deoxy-D-glucose; GDP-4-dehydro-6-deoxy-D-mannose; CDP-abequose; UDP-L-iduronate; GDP-6-deoxy-D-talose; GDP-6-deoxy-D-mannose; dTDP-6-deoxy-beta-L-talose; dTDP-L-rhamnose; CDP-3,6-dideoxy-D-glucose; CDP-3,6-dideoxy-D-mannose; UDP-alpha-D-galactofuranose; dTDP-4-amino-4,6-dideoxy-D-glucose; CDP-4-dehydro-3,6-dideoxy-D-glucose; dTDP-4-amino-4,6-dideoxy-D-galactose; N-Acetyl-alpha-D-glucosamine 1-phosphate; UDP-N-acetyl-2-amino-2-deoxy-D-glucuronate; UDP-2-acetamido-4-dehydro-2,6-dideoxyglucose; UDP-2-acetamido-4-amino-2,4,6-trideoxy-alpha-D-glucose; dTDP-4-acetamido-4,6-dideoxy-D-glucose; UDP-N-acetyl-D-mannosaminouronate; dTDP-D-fucose; dTDP-4-oxo-6-deoxy-D-glucose; dTDP-3-oxo-6-deoxy-D-glucose; dTDP-3-amino-3,6-dideoxy-D-glucose; UDP-N-acetyl-D-galactosaminuronic acid; CDP-4-dehydro-3,6-dideoxy-D-glucose epimer; CDP-ascarylose; UDP-2,3-diacetamido-2,3-dideoxy-alpha-D-glucuronate; UDP-2,3-diacetamido-2,3-dideoxy-alpha-D-mannuronate; UDP-2-acetamido-2,6-dideoxy-beta-L-arabino-hexos-4-ulose; dTDP-3-amino-3,6-dideoxy-alpha-D-galactopyranose; dTDP-3-dehydro-6-deoxy-alpha-D-galactopyranose; UDP-4-amino-4,6-dideoxy-N-acetyl-beta-L-altrosamine; UDP-2,4-bis(acetamido)-2,4,6-trideoxy-beta-L-altropyranose; 2,4-Bis(acetamido)-2,4,6-trideoxy-beta-L-altropyranose; Pseudaminic acid; CMP-pseudaminic acid; dTDP-3-acetamido-3,6-dideoxy-alpha-D-galactopyranose; UDP-2-acetamido-3-amino-2,3-dideoxy-alpha-D-glucuronate; UDP-2-acetamido-2-deoxy-alpha-D-ribo-hex-3-uluronate; dTDP-4-acetamido-4,6-dideoxy-alpha-D-galactose; GDP-4-dehydro-3,6-dideoxy-alpha-D-mannose; GDP-beta-L-colitose; GDP-4-amino-4,6-dideoxy-alpha-D-mannose; GDP-4-acetamido-4,6-dideoxy-alpha-D-mannose; dTDP-alpha-D-fucofuranose; UDP-2-acetamido-2,6-dideoxy-beta-L-talose; UDP-2-acetamido-2,6-dideoxy-beta-L-lyxo-4-hexulose; UDP-N-acetyl-beta-L-fucosamine; UDP-2-acetamido-2-deoxy-alpha-D-galacturonamide; UDP-2,3-dideoxy-2-acetamido-3-acetamidino-alpha-D-mannuronic acid; UDP-2-acetamido-4-(D-alanylamino)-2,4,6-trideoxy-alpha-D-glucopyranose; UDP-2-acetamido-4-(D-alanylamino)-2,4,6-trideoxy-alpha-D-mannopyranose; 2-Acetamido-4-(D-alanylamino)-2,4,6-trideoxy-D-mannopyranose; 5-N-Acetyl-7-N-(D-alanyl)-legionaminic acid; CMP-5-N-acetyl-7-N-(D-alanyl)-legionaminic acid; UDP-2,4-diacetamido-2,4,6-trideoxy-beta-L-idose; UDP-2,4-diacetamido-2,4,6-trideoxy-beta-L-gulose; 2,4-Diacetamido-2,4,6-trideoxy-beta-L-gulose; 5,7-Diacetamido-3,5,7,9-tetradeoxy-L-glycero-D-galacto-non-2-ulosonic acid; CMP-5,7-diacetamido-3,5,7,9-tetradeoxy-L-glycero-D-galacto-non-2-ulosonic acid; dTDP-3-acetamido-3,6-dideoxy-alpha-D-glucose; UDP-2-acetamido-2,6-dideoxy-beta-L-mannose; UDP-2-acetamido-2,6-dideoxy-beta-L-glucose; UDP-2-acetamido-2,6-dideoxy-alpha-D-galactose; UDP-2-acetamido-2,6-dideoxy-alpha-D-glucose; UDP-2,6-dideoxy-2-acetamidino-beta-L-galactose; UDP-4-amino-4,6-dideoxy-N-acetyl-beta-L-idosamine; GDP-N-formyl-alpha-D-perosamine; UDP-2-acetamido-4-amino-2,4,6-trideoxy-D-galactose; UDP-2-acetamido-2-deoxy-L-altruronic acid

This pathway is O-Antigen nucleotide sugar biosynthesis - Cutibacterium acnes subsp. defendens ATCC 11828.
KEGG pathway pad00541
Class: Metabolism > Glycan biosynthesis and metabolism

The O-antigen is a repetitive glycan polymer with a repeat unit of two to six sugar residues, and comprises the outermost and immunogenic domain of the lipopolysaccharide (map00540). Most of the sugar residues are derived from nucleotide sugars and the genes for their biosynthesis seem to be well conserved among Gram-negative bacterial species. They include UDP-sugars synthesized from Glc-1P via UDP-Glc or from GlcNAc-1P via UDP-GlcNAc, GDP-sugars synthesized from Fru-6P via GDP-Man, and dTDP-sugars and CDP-sugars synthesized from Glc-1P via dTDP-Glc and CDP-Glc, respectively. CMP-sugars are also synthesized from UDP-GlcNAc. The O-antigen nucleotide sugar biosynthesis genes often form gene clusters with glycosyltransferase genes and other processing genes such as for translocation and polymerization.

[Related pathways]
  Amino sugar and nucleotide sugar metabolism
